One subsystem of filtered-Reactions.tbl (DriesClose/Validation-PaRMMoSaHN), a genome-scale metabolic model of an organism or community that the file does not name: 17 reactions and 8 genes.

- NAD + Ethanol ⇌ H+ + NADH + Acetaldehyde in the cytosol. Ethanol:NAD+ oxidoreductase (EC 1.1.1.1), encoded by BPNJPA_00800.
- NAD + Glycerol ⇌ H+ + NADH + D-Glyceraldehyde in the cytosol. Glycerol:NAD+ oxidoreductase (EC 1.1.1.1), encoded by BPNJPA_00280 or BPNJPA_00800 or BPNJPA_09320 or BPNJPA_12300.
- NAD + Retinol ⇌ H+ + NADH + Retinal in the cytosol. Retinol:NAD+ oxidoreductase (EC 1.1.1.1), encoded by BPNJPA_00800.
- H+ + NADH + Propanal ⇌ NAD + Optal in the cytosol. Propane-1,3-diol:NAD+ 1-oxidoreductase (EC 1.1.1.1), encoded by BPNJPA_00800 or BPNJPA_01710 or BPNJPA_01715 or BPNJPA_07535 or BPNJPA_14555.
- NAD + 2-phenylethanol ⇌ H+ + NADH + alpha-Tolualdehyde in the cytosol. Phenylethylalcohol:NAD+ oxidoreductase (EC 1.1.1.1), encoded by BPNJPA_00800.
- NAD + Tyrosol ⇌ H+ + NADH + 4-Hydroxyphenylacetaldehyde in the cytosol. 4-Hydroxyphenylethanol:NAD+ oxidoreductase (EC 1.1.1.1), encoded by BPNJPA_00800.
- NAD + 5beta-Cholestane-3alpha,7alpha,26-triol ⇌ H+ + NADH + 3alpha,7alpha-Dihydroxy-5beta-cholestan-26-al in the cytosol. rxn03282 (EC 1.1.1.1), encoded by BPNJPA_00800.
- NAD + 3,4-Dihydroxyphenylethyleneglycol ⇌ H+ + NADH + 3,4-Dihydroxymandelaldehyde in the cytosol. 3,4-Dihydroxyphenylethyleneglycol:NAD+ oxidoreductase (EC 1.1.1.1), encoded by BPNJPA_00800.
- NAD + Isoamyl alcohol ⇌ H+ + NADH + 3-Methylbutanal in the cytosol. 3-Methylbutanol:NAD(P) oxidoreductase (EC 1.1.1.1), encoded by BPNJPA_00800.
- NAD + 1-Naphthalenemethanol ⇌ H+ + NADH + 1-Naphthaldehyde in the cytosol. 1-hydroxymethylnaphthalene:NAD+ oxidoreductase (EC 1.1.1.1), encoded by BPNJPA_00800.
- NAD + (2-Naphthyl)methanol ⇌ H+ + NADH + 2-Naphthaldehyde in the cytosol. (2-naphthyl)methanol:NAD+ oxidoreductase (EC 1.1.1.1), encoded by BPNJPA_00800.
- H+ + NADH + Chloral hydrate → H2O + NAD + Trichloroethanol in the cytosol. Trichloroethanol:NAD+ oxidoreductase (EC 1.1.1.1), encoded by BPNJPA_00800.
- H+ + NADH + Aldophosphamide ⇌ NAD + Alcophosphamide in the cytosol. alcophosphamide:NAD+ oxidoreductase (EC 1.1.1.1), encoded by BPNJPA_00800.
- NAD + 2-Phenyl-1,3-propanediol monocarbamate ⇌ H+ + NADH + 3-Carbamoyl-2-phenylpropionaldehyde in the cytosol. 2-phenyl-1,3-propanediol monocarbamate:NAD+ oxidoreductase (EC 1.1.1.1), encoded by BPNJPA_00800.
- NAD + 4-Hydroxy-5-phenyltetrahydro-1,3-oxazin-2-one ⇌ H+ + NADH + 5-Phenyl-1,3-oxazinane-2,4-dione in the cytosol. 4-hydroxy-5-phenyltetrahydro-1,3-oxazin-2-one:NAD+ oxidoreductase (EC 1.1.1.1), encoded by BPNJPA_00800.
- NAD + trans-3-Chloro-2-propene-1-ol ⇌ H+ + NADH + 3-Chloroallyl aldehyde in the cytosol. trans-3-Chloro-2-propene-1-ol:NAD+ oxidoreductase (EC 1.1.1.1), encoded by BPNJPA_00800.
- NAD + cis-3-Chloro-2-propene-1-ol ⇌ H+ + NADH + cis-3-Chloroallyl aldehyde in the cytosol. cis-3-Chloro-2-propene-1-ol:NAD+ oxidoreductase (EC 1.1.1.1), encoded by BPNJPA_00800.

Genes: BPNJPA_00800, BPNJPA_00280, BPNJPA_09320, BPNJPA_12300, BPNJPA_01710, BPNJPA_01715, BPNJPA_07535, BPNJPA_14555

Subsystem: L-methionine degradation III